Generic genome-scale metabolic model of Homo sapiens (QuantitativeBiology/ai-hackathon-humangem): Propanoate metabolism
Organism: Homo sapiens
25 reactions and 31 genes.

- hydracrylate + NAD+ <-> 3-oxopropanoate + H+ + NADH in the cytosol. 3-Hydroxypropionate Dehydrogenase (EC 1.1.1.59), no gene assigned. PMID 4507604.
- ATP + CoA + propanoate -> AMP + PPi + propanoyl-CoA in the cytosol. Propanoate:CoA ligase (AMP-forming) (EC 6.2.1.17, 6.2.1.1, 3.1.2.2), encoded by ACSS3 or ACSS2 or ACSS1. PMID 11013297, 11013297, 10843999, 11150295, 1924964, 2009071, 7341659.
- AMP + H+ + propanoyl-CoA <-> CoA + propinol adenylate in the cytosol. Propionyladenylate:CoA propionyltransferase (EC 6.2.1.17, 6.2.1.1), encoded by ACSS3 or ACSS2 or ACSS1. PMID 10843999, 1924964, 2009071, 2884217, 7341659.
- H2O + OAA + propanoyl-CoA -> 2-methylcitrate + CoA + H+ in the cytosol. OAA to 2-methylcitrate conversion, no gene assigned.
- ATP + CoA + propanoate -> AMP + PPi + propanoyl-CoA in the mitochondria. Propanoate:CoA ligase (AMP-forming) (EC 6.2.1.17), encoded by ACSS3 or ACSS2 or ACSS1. PMID 10843999, 11150295, 1924964, 2009071, 7341659.
- FAD + propanoyl-CoA -> acrylyl-CoA + FADH2 in the mitochondria. medium-chain acyl-CoA dehydrogenase (propanoyl-CoA) (EC 1.3.8.7, 1.3.8.8, 1.3.8.9), encoded by ACADS or ACADSB. PMID 10502673, 3597357, 4062874.
- 2 propanoyl-CoA <-> CoA + 2-methyl-3-oxo-valeryl-CoA in the mitochondria. Formation of 2-Methyl-3-Oxo-Valeryl Coa (EC 2.3.1.9), encoded by ACAT1.
- H2O + 2-methyl-3-oxo-valeryl-CoA -> CoA + H+ + 2-Methyl-3-Oxo-Valerate in the mitochondria. Formation of 2-Methyl-3-Oxo-Valerate, no gene assigned.
- H+ + malonyl-CoA -> acetyl-CoA + CO2 in the cytosol. malonyl-CoA carboxy-lyase (acetyl-CoA-forming) (EC 4.1.1.9), encoded by MLYCD. PMID 101148, 10455107, 15003260, 4180063, 4731972, 5578610, 9869665.
- H+ + malonyl-CoA -> acetyl-CoA + CO2 in the mitochondria. malonyl-CoA carboxy-lyase (acetyl-CoA-forming) (EC 4.1.1.9), encoded by MLYCD. PMID 101148, 10455107, 15003260, 4180063, 4731972, 5578610, 9869665.
- H+ + malonyl-CoA -> acetyl-CoA + CO2 in the peroxisome. malonyl-CoA carboxy-lyase (acetyl-CoA-forming) (EC 4.1.1.9), encoded by MLYCD. PMID 101148, 10455107, 15003260, 4180063, 4731972, 5578610, 9869665.
- ATP + H+ + propanoate -> PPi + propinol adenylate in the cytosol. ATP:propanoate adenylyltransferase (EC 6.2.1.1, 6.2.1.17), encoded by ACSS3 or ACSS2 or ACSS1. PMID 10843999, 1924964, 2009071, 2884217, 7341659.
- ATP + H+ + propanoate -> PPi + propinol adenylate in the mitochondria. ATP:propanoate adenylyltransferase (EC 6.2.1.1, 6.2.1.17), encoded by ACSS3 or ACSS2 or ACSS1. PMID 10843999, 1924964, 2009071, 2884217, 7341659.
- acetoacetate + H+ -> acetone + CO2 in the mitochondria. Acetoacetate carboxy-lyase (acetone-forming), no gene assigned. PMID 4076528, 4624981, 963888, 12726989. Acetoacetate decarboxylates non-enzymatically; no mammalian acetoacetate decarboxylase gene is known (PMID:12726989). A weak activity attributed to serum albumin was reported (PMID:4624981, PMID:963888).
- 3-hydroxypropionyl-CoA + H2O -> CoA + H+ + hydracrylate in the mitochondria. 3-hydroxyisobutyryl-CoA hydrolase (3-hydroxypropionyl-CoA) (EC 3.1.2.4), encoded by HIBCH. PMID 10989434, 8188708, 8824301.
- hydracrylate + NAD+ -> 3-oxopropanoate + H+ + NADH in the mitochondria. 3-hydroxypropanoate:NAD+ oxidoreductase (EC 1.1.1.59), no gene assigned. PMID 13672942.
- 3-oxopropanoate + CoA + NAD+ -> acetyl-CoA + CO2 + NADH in the mitochondria. 3-Oxopropanoate:NAD+ oxidoreductase (decarboxylating, CoA-acetylating) (EC 1.2.1.18, 1.2.1.27), encoded by ALDH6A1. PMID 10989432, 1527093, 2768248, 4285894.
- 2 H+ + malonyl-CoA + NADPH <-> H2O + NADP+ + 3-oxopropionyl-CoA in the mitochondria. 3-oxopropionyl-CoA:NAD+ oxidoreductase, no gene assigned.
- 3-hydroxypropionyl-CoA + NADP+ <-> H+ + NADPH + 3-oxopropionyl-CoA in the mitochondria. 3-hydroxypropionyl-CoA:NADP+ oxidoreductase (EC 1.1.1.-), encoded by DHRS2 or HTATIP2 or MDH1B or RDH12 or CBR4 or CTBP1 or BDH2 or HSD11B1L or SDR9C7 or SDR42E2 or SDR42E1 or WWOX or ADH5 or AKR1B10 or HSD17B11 or AKR1C4 or HSD17B8 or AKR1B15 or RDH14.
- ATP + CoA + propanoate -> ADP + Pi + propanoyl-CoA in the cytosol. acetate-CoA ligase (adp-forming) (EC 6.2.1.13), encoded by ACSS2. PMID 10843999.
- H2O + (Z)-But-2-Ene-1,2,3-Tricarboxylate <-> (2S,3R)-3-Hydroxybutane-1,2,3-Tricarboxylate in the cytosol. 2-Methylisocitrate Dehydratase (EC 4.2.1.99), no gene assigned. PMID 7675781, 856801.
- H+ + NADH + 2-Methyl-3-Oxo-Valerate <-> NAD+ + 2-Methyl-3-Hydroxy-Valerate in the cytosol. Formation of 2-Methyl-3-Hydroxy-Valerate, no gene assigned.
- 2-oxobutyrate + H+ + thiamin-PP -> CO2 + 2-(1-hydroxypropyl)thiamine diphosphate in the mitochondria. branched chain keto acid dehydrogenase E1 (2-oxobutyrate) (EC 1.2.4.4), encoded by BCKDHA and BCKDHB. PMID 2649080, 283398, 3718468, 9381974.
- lipoamide + 2-(1-hydroxypropyl)thiamine diphosphate -> thiamin-PP + S-propanoyldihydrolipoamide in the mitochondria. lipoamide to thiamin-PP conversion (EC 1.2.4.4), encoded by BCKDHA and BCKDHB and DBT. PMID 29752936.
- CoA + S-propanoyldihydrolipoamide -> dihydrolipoamide + propanoyl-CoA in the mitochondria. propanoyl-CoA:enzyme N6-(dihydrolipoyl)lysine S-propanoyltransferase (EC 1.2.4.4), encoded by DBT. PMID 3718468.